Path2Models BMID000000142320: Biosynthesis of siderophore group nonribosomal peptides
Organism: Bdellovibrio bacteriovorus str. Tiberius
1 reaction and 1 gene.
The model assigns no subsystems; reactions are grouped by the KEGG pathway of their KEGG reaction, so a group may be only a fragment of its pathway. Arrows are two-way because the pipeline did not curate directions.

- chorismate(2-) ⇌ isochorismate(2-) in the intracellular. chorismate hydroxymutase (EC 5.4.4.2, 5.4.99.6), encoded by Bdt_3394. KEGG R01717.